# Degradation of aromatic compounds - Chryseobacterium bernardetii
KEGG pathway cben01220
Organism: Chryseobacterium bernardetii (Prokaryotes > Bacteria > Bacteroidota > Chryseobacterium)
Projected from a reference pathway through KEGG orthologs, so not all of it need apply to this organism.
Class: Pathway map

Reactions
- 4-Methylbenzyl alcohol => p-Tolualdehyde. 4-Methylbenzyl alcohol + NAD+ <=> p-Tolualdehyde + NADH + H+ (R05282, EC 1.1.1.90). Catalysed by aryl-alcohol dehydrogenase: EG339_01550.
- 2-Methylbenzyl alcohol => 2-Methylbenzaldehyde. 2-Methylbenzyl alcohol + NAD+ <=> 2-Methylbenzaldehyde + NADH + H+ (R05348, EC 1.1.1.90). Catalysed by aryl-alcohol dehydrogenase: EG339_01550.
- 3-Methylbenzyl alcohol => 3-Methylbenzaldehyde. 3-Methylbenzyl alcohol + NAD+ <=> 3-Methylbenzaldehyde + NADH + H+ (R05347, EC 1.1.1.90). Catalysed by aryl-alcohol dehydrogenase: EG339_01550.
- 5-Carboxymethyl-2-hydroxymuconate <=> 5-Carboxy-2-oxohept-3-enedioate (R04379, EC 5.3.3.10). Catalysed by 5-carboxymethyl-2-hydroxymuconate isomerase: EG339_02140.
- Benzyl alcohol => Benzaldehyde. Benzyl alcohol + NAD+ <=> Benzaldehyde + NADH + H+ (R01763, EC 1.1.1.90). Catalysed by aryl-alcohol dehydrogenase: EG339_01550.
- 2-Carboxy-2,5-dihydro-5-oxofuran-2-acetate => 2-Oxo-2,3-dihydrofuran-5-acetate. 2-Carboxy-2,5-dihydro-5-oxofuran-2-acetate <=> 2-Oxo-2,3-dihydrofuran-5-acetate + CO2 (R03470, EC 4.1.1.44). Catalysed by 4-carboxymuconolactone decarboxylase: EG339_11135.
- epsilon-Caprolactone => 6-Hydroxyhexanoic acid. epsilon-Caprolactone + H2O <=> 6-Hydroxyhexanoic acid (R03751, EC 3.1.1.17). Catalysed by gluconolactonase: EG339_13835.
- 1-Hydroxymethylnaphthalene => 1-Naphthaldehyde. 1-Hydroxymethylnaphthalene + NAD+ <=> 1-Naphthaldehyde + NADH + H+ (R06917, EC 1.1.1.1). Catalysed by alcohol dehydrogenase, propanol-preferring: adhP (EG339_23275).
- (2-Naphthyl)methanol => 2-Naphthaldehyde. (2-Naphthyl)methanol + NAD+ <=> 2-Naphthaldehyde + NADH + H+ (R06927, EC 1.1.1.1). Catalysed by alcohol dehydrogenase, propanol-preferring: adhP.
